Terpenoid backbone biosynthesis in Helicobacter pylori GAMchJs117Ai
Subsystem of AGORA2 Helicobacter pylori GAMchJs117Ai, a genome-scale metabolic model of Helicobacter pylori GAMchJs117Ai, version 2.01. It holds 14 reactions and 10 genes.
Reactions are grouped by the subsystem they have in other AGORA2 strains.

1. 1-deoxy-D-xylulose 5-phosphate synthase (DXPS), EC 4.1.3.37
   Glyceraldehyde 3-phosphate + H+ + Pyruvate → CO2 + 1-deoxy-D-xylulose 5-phosphate  (cytoplasm)
   Genes: 1159061.3.532.peg

2. 1-deoxy-D-xylulose reductoisomerase, reversible (DXPRIr), EC 1.1.1.267
   1-deoxy-D-xylulose 5-phosphate + H+ + NADPH ⇌ 2-C-methyl-D-erythritol 4-phosphate + NADP+  (cytoplasm)
   Genes: HMPREF1433_RS01730 or WP_001944832.1

3. 2-C-methyl-D-erythritol 4-phosphate cytidylyltransferase (MEPCT), EC 2.7.7.60
   2-C-methyl-D-erythritol 4-phosphate + CTP + H+ → 4-(cytidine 5-diphospho)-2-C-methyl-D-erythritol + Diphosphate  (cytoplasm)
   Genes: HMPREF1433_RS06535

4. 4-(cytidine 5-diphospho)-2-C-methyl-D-erythritol kinase (CDPMEK), EC 2.7.1.148
   4-(cytidine 5-diphospho)-2-C-methyl-D-erythritol + ATP → 2-phospho-4-(cytidine 5-diphospho)-2-C-methyl-D-erythritol + ADP + H+  (cytoplasm)
   Genes: HMPREF1433_RS05990

5. 2-C-methyl-D-erythritol 2,4-cyclodiphosphate synthase (MECDPS), EC 4.6.1.12
   2-phospho-4-(cytidine 5-diphospho)-2-C-methyl-D-erythritol → 2-C-methyl-D-erythritol 2,4-cyclodiphosphate + CMP  (cytoplasm)
   Genes: HMPREF1433_RS06535

6. 2C-methyl-D-erythritol 2,4 cyclodiphosphate dehydratase (MECDPDH2), EC 1.17.7.1
   2-C-methyl-D-erythritol 2,4-cyclodiphosphate + NADH → 1-hydroxy-2-methyl-2-(E)-butenyl 4-diphosphate + H2O + NAD+  (cytoplasm)
   Genes: HMPREF1433_RS00070

7. 1-hydroxy-2-methyl-2-(E)-butenyl 4-diphosphate reductase (dmpp) (DMPPS), EC 1.17.1.2
   1-hydroxy-2-methyl-2-(E)-butenyl 4-diphosphate + H+ + NADH → Dimethylallyl diphosphate + H2O + NAD+  (cytoplasm)
   Genes: WP_000403563.1 or HMPREF1433_RS07245

8. 4-hydroxy-3-methylbut-2-enyl diphosphate reductase (NADP), reversible (DMPPS2r), EC 1.17.1.2
   1-hydroxy-2-methyl-2-(E)-butenyl 4-diphosphate + H+ + NADPH ⇌ Dimethylallyl diphosphate + H2O + NADP+  (cytoplasm)
   Genes: HMPREF1433_RS07245 or WP_000403563.1

9. dimethylallyl-diphosphate:leachianone-G 2-dimethylallyltransferase (LCNGDMAT)
   Dimethylallyl diphosphate + Leachianone G ⇌ Diphosphate + Sophoraflavanone G  (cytoplasm)
   Genes: HMPREF1433_RS07435 or WP_025449989.1

10. 1-hydroxy-2-methyl-2-(E)-butenyl 4-diphosphate reductase (ipdp) (IPDPS), EC 1.17.1.2
   1-hydroxy-2-methyl-2-(E)-butenyl 4-diphosphate + H+ + NADH → H2O + Isopentenyl diphosphate + NAD+  (cytoplasm)
   Genes: WP_000403563.1 or HMPREF1433_RS07245

11. all-trans-Heptaprenyltransferase (HETT), EC 2.5.1.90
   all-trans-Heptaprenyl diphosphate + Isopentenyl diphosphate → all-trans-Octaprenyl diphosphate + Diphosphate  (cytoplasm)

12. trans-hexaprenyltranstransferase (HEXTT), EC 2.5.1.30
   all-trans-Hexaprenyl diphosphate + Isopentenyl diphosphate → all-trans-Heptaprenyl diphosphate + Diphosphate  (cytoplasm)

13. Hexaprenyl-pyrophosphate-synthase (IPFPHS), EC 2.5.1.83
   Farnesyl diphosphate + 3 Isopentenyl diphosphate → all-trans-Hexaprenyl diphosphate + 3 Diphosphate  (cytoplasm)

14. isopentenyl-diphosphateNAD(P)+ oxidoreductase (IPDPS2), EC 1.17.1.2
   1-hydroxy-2-methyl-2-(E)-butenyl 4-diphosphate + H+ + NADPH → H2O + Isopentenyl diphosphate + NADP+  (cytoplasm)
   Genes: WP_000403563.1 or HMPREF1433_RS07245

Genes: HMPREF1433_RS05990, WP_000403563.1, HMPREF1433_RS07245, HMPREF1433_RS01730, WP_001944832.1, 1159061.3.532.peg, HMPREF1433_RS07435, WP_025449989.1, HMPREF1433_RS00070, HMPREF1433_RS06535